Path2Models BMID000000140602: Lipopolysaccharide biosynthesis
Organism: Burkholderia gladioli (strain BSR3)
18 reactions and 31 genes.
The model assigns no subsystems; reactions are grouped by the KEGG pathway of their KEGG reaction, so a group may be only a fragment of its pathway. Arrows are two-way because the pipeline did not curate directions.

reaction | equation | compartment | EC | gene rule | PMID
D-glycero-beta-D-manno-heptose-7-phosphate aldose-ketose-isomerase | sedoheptulose 7-phosphate(2-) ⇌ D-glycero-beta-D-manno-heptose 7-phosphate | intracellular | 5.3.1.28 | bgla_1g02310 | -
D-glycero-beta-D-manno-heptose 1,7-bisphosphate 7-phosphohydrolase | D-glycero-beta-D-manno-heptose 1,7-bisphosphate + H2O ⇌ D-glycero-beta-D-manno-heptose 1-phosphate + phosphate | intracellular | 3.1.3.82 | bgla_1g34120 | -
ATP:D-glycero-beta-D-manno-heptose 1-phosphate adenylyltransferase | H(+) + D-glycero-beta-D-manno-heptose 1-phosphate + ATP ⇌ diphosphate(3-) + ADP-D-glycero-D-manno-heptose(2-) | intracellular | 2.7.7.70 | MetaCyc_GHSQ_990_MONOMER | -
ADP-D-glycero-D-manno-heptose 6-epimerase | ADP-D-glycero-D-manno-heptose(2-) ⇌ ADP-L-glycero-beta-D-manno-heptose | intracellular | 5.1.3.20 | bgla_1g09700 or MetaCyc_GHSQ_991_MONOMER | -
CTP:3-deoxy-D-manno-octulosonate cytidylyltransferase | H(+) + diphosphate(3-) + CMP-3-deoxy-D-manno-octulosonate ⇌ CTP(3-) + 3-deoxy-D-manno-octulosonate | intracellular | 2.7.7.38 | bgla_1g32540 or bgla_2g07890 or MetaCyc_GHSQ_4760_MONOMER | -
3-Deoxy-D-manno-octulosonate-8-phosphate 8-phosphohydrolase | phosphate + 3-deoxy-D-manno-octulosonate ⇌ 8-phosphonato-3-deoxy-D-manno-oct-2-ulosonate(3-) + H2O | intracellular | 3.1.3.45 | bgla_1g34830 or bgla_2g07880 or MetaCyc_GHSQ_4759_MONOMER or MetaCyc_GHSQ_3557_MONOMER | -
phosphoenolpyruvate:D-arabinose-5-phosphate C-(1-carboxyvinyl)transferase (phosphate-hydrolysing, 2-carboxy-2-oxoethyl-forming) | D-arabinose 5-phosphate + H2O + phosphoenolpyruvate ⇌ 8-phosphonato-3-deoxy-D-manno-oct-2-ulosonate(3-) + phosphate | intracellular | 2.5.1.55, 4.1.2.16 | bgla_1g27770 or bgla_2g07870 or MetaCyc_GHSQ_4758_MONOMER or MetaCyc_GHSQ_2828_MONOMER | -
R05146 | (KDO)2-(lauroyl)-lipid IVA + holo-[acyl-carrier protein] ⇌ a dodecanoyl-[acp] + (KDO)2-lipid IVA | intracellular | 2.3.1.- | bgla_1g37880 | -
CMP-3-deoxy-D-manno-oct-2-ulosonate:(KDO)-lipid IVA 3-deoxy-D-manno-oct-2-ulosonate transferase | H(+) + CMP + (KDO)2-lipid IVA ⇌ (KDO)-lipid IVA + CMP-3-deoxy-D-manno-octulosonate | intracellular | 2.4.99.13 | bgla_1g08110 or MetaCyc_GHSQ_826_MONOMER | -
CMP-3-deoxy-D-manno-oct-2-ulosonate:lipid IVA 3-deoxy-D-manno-oct-2-ulosonate transferase | H(+) + (KDO)-lipid IVA + CMP ⇌ lipid IVA(4-) + CMP-3-deoxy-D-manno-octulosonate | intracellular | 2.4.99.12 | bgla_1g08110 or MetaCyc_GHSQ_826_MONOMER | -
ATP:2,3,2',3'-tetrakis(3-hydroxytetradecanoyl)-D-glucosaminyl-beta-D-1,6-glucosaminyl-alpha-phosphate 4-O'-phosphotransferase | H(+) + lipid IVA(4-) + ADP ⇌ lipid A disaccharide + ATP | intracellular | 2.7.1.130 | bgla_1g32520 or MetaCyc_GHSQ_3324_MONOMER | -
UDP-2,3-bis(3-hydroxytetradecanoyl)glucosamine:2,3-bis-(3-hydroxytetradecanoyl)-alpha-D-glucosaminyl-1-phosphate 2,3-bis(3-hydroxytetradecanoyl)-glucosaminyltransferase | H(+) + lipid A disaccharide + UDP ⇌ UDP-2,3-bis(3-hydroxytetradecanoyl)-D-glucosamine(2-) + lipid X(2-) | intracellular | 2.4.1.182 | bgla_1g25550 or MetaCyc_GHSQ_2597_MONOMER | -
UDP-2,3-bis[(3R)-3-hydroxymyristoyl]-alpha-D-glucosamine 2,3-bis[(3R)-3-hydroxymyristoyl]-beta-D-glucosaminyl 1-phosphate phosphohydrolase | 2 H(+) + lipid X(2-) + UMP(2-) ⇌ UDP-2,3-bis(3-hydroxytetradecanoyl)-D-glucosamine(2-) + H2O | intracellular | 3.6.1.54 | bgla_1g26560 or MetaCyc_GHSQ_2707_MONOMER | -
(3R)-3-hydroxymyristoyl-[acyl-carrier protein]:UDP-3-O-[(3R)-3-hydroxymyristoyl]-alpha-D-glucosamine N-acetyltransferase | UDP-2,3-bis(3-hydroxytetradecanoyl)-D-glucosamine(2-) + holo-[acyl-carrier protein] ⇌ (3R)-3-Hydroxytetradecanoyl-[acyl-carrier protein] + UDP-3-O-[(3R)-3-hydroxytetradecanoyl]-D-glucosamine(1-) | intracellular | 2.3.1.191 | bgla_1g25580 | -
(R)-3-Hydroxytetradecanoly-[acyl-carrier-protein]:UDP-N-acetyl-glucosamine 3-O-(3-hydroxytetradecanoyl)transferase | UDP-3-O-[(3R)-3-hydroxytetradecanoyl]-N-acetyl-alpha-D-glucosamine + holo-[acyl-carrier protein] ⇌ (3R)-3-Hydroxytetradecanoyl-[acyl-carrier protein] + UDP-N-acetyl-alpha-D-glucosamine(2-) | intracellular | 2.3.1.129 | bgla_1g25560 | -
UDP-3-O-[(3R)-3-hydroxymyristoyl]-N-acetylglucosamine amidohydrolase | H2O + UDP-3-O-[(3R)-3-hydroxytetradecanoyl]-N-acetyl-alpha-D-glucosamine ⇌ UDP-3-O-[(3R)-3-hydroxytetradecanoyl]-D-glucosamine(1-) + acetate | intracellular | 3.5.1.108 | bgla_1g05060 or bgla_1g07090 or MetaCyc_GHSQ_520_MONOMER or MetaCyc_GHSQ_726_MONOMER | -
D-glycero-alpha-D-manno-heptose 1,7-bisphosphate 7-phosphohydrolase | H2O + D-glycero-alpha-D-manno-heptose 1,7-bisphosphate ⇌ D-glycero-alpha-D-manno-heptose 1-phosphate + phosphate | intracellular | 3.1.3.83 | bgla_1g34120 | -
D-glycero-alpha-D-manno-heptose 7-phosphate aldose-ketose-isomerase | sedoheptulose 7-phosphate(2-) ⇌ D-glycero-alpha-D-manno-heptose 7-phosphate | intracellular | 5.3.1.28 | bgla_1g02310 | -